Propanoate metabolism in Eubacterium sp. CAG:192
Subsystem of 1262883.0 (lanl/friendlyNets), a genome-scale metabolic model of Eubacterium sp. CAG:192. It holds 6 reactions and 13 genes.
The model file names no subsystems; reactions are grouped by the subsystem or pathway that their identifiers have in BiGG, VMH, KEGG or MetaCyc, so a group may be only a fragment of its pathway.

- H+ + D-methylmalonyl-CoA → CO2 + Propionyl-CoA in the cytosol. (S)-methylmalonyl-CoA carboxy-lyase (propanoyl-CoA-forming) (EC 4.1.1.41, 4.1.1.94, 7.2.4.3), encoded by CDB12897.1 or CDB13695.1 or CDB13694.1.
- CoA + 2-Oxobutyrate ⇌ Formate + Propionyl-CoA in the cytosol. propanoyl-CoA:formate C-propanoyltransferase (EC 2.3.1.-, 2.3.1.54), encoded by CDB13948.1 or CDB13950.1 or CDB13621.1.
- Phosphate + Propionyl-CoA ⇌ Propionyl phosphate + CoA in the cytosol. propanoyl-CoA:phosphate propanoyltransferase (EC 2.3.1.-, 2.3.1.222, 2.3.1.8), encoded by CDB13711.1.
- Glycerone-phosphate → 2-Oxopropanal + Phosphate in the cytosol. glycerone-phosphate phosphate-lyase (methylglyoxal-forming) (EC 4.2.3.3), encoded by CDB13768.1.
- 1,2-Propanediol + NAD ⇌ L-Lactaldehyde + NADH + H+ in the cytosol. Propane-1,2-diol:NAD+ oxidoreductase (EC 1.1.1.77), encoded by CDB13189.1.
- CoA + 2-Oxobutyrate + 2 Oxidizedferredoxin → CO2 + H+ + Propionyl-CoA + 2 Reducedferredoxin in the cytosol. 2-oxobutanoate:ferredoxin 2-oxidoreductase (CoA-propanoylating) (EC 1.2.7.1, 1.2.7.2), encoded by CDB13077.1 or CDB13076.1 or CDB13078.1 or CDB13075.1.